One subsystem of model (LewisLabUCSD/iCHO3K), a genome-scale metabolic model of an organism or community that the file does not name: 52 reactions and 37 genes.

reaction | equation | compartment | EC | gene rule | PMID
GDPmannose:chitobiosyldiphosphodolichol beta-D-mannosyltransferase (liver) | N,N'-Diacetylchitobiosyldiphosphodolichol + GDP-alpha-D-mannose(2-) -> H+ + beta-D-Mannosyldiacetylchitobiosyldiphosphodolichol + GDP | cytosol | - | 100773731 | -
UDP-GlcNAc:betaGal beta-1,3-N-acetylglucosaminyltransferase 3, Golgi apparatus | UDP-D-galactose(2-) + D-galactosyl-N-acylsphingosine -> H+ + UDP + Digalactosylceramide | Golgi apparatus | - | 100773213 | -
dolichol-phosphate mannose flippase (uterus) | Dolichyl phosphate D-mannose [cytosol] -> Dolichyl phosphate D-mannose [endoplasmic reticulum] | several | - | - | -
dolichyl-phosphate-mannose-glycolipid alpha-mannosyltransferase (liver) | Dolichyl phosphate D-mannose + (alpha-D-Mannosyl)4-beta-D-mannosyl-diacetylchitobiosyldiphosphodolichol -> H+ + dolichyl phosphate(2-) + (alpha-D-Mannosyl)5-beta-D-mannosyl-diacetylchitobiosyldiphosphodolichol | endoplasmic reticulum | - | 100772003 | -
dolichol phosphate flippase (uterus) | dolichyl phosphate(2-) [endoplasmic reticulum] -> dolichyl phosphate(2-) [cytosol] | several | - | - | -
UDPglucose:dolichyl-phosphate beta-D-glucosyltransferase (liver) | UDPglucose + dolichyl phosphate(2-) -> UDP + Dolichyl beta-D-glucosyl phosphate | cytosol | 2.4.1.117 | 100769679 | -
Dolichyl beta-D-glucosyl phosphate flippase (uterus) | Dolichyl beta-D-glucosyl phosphate [cytosol] -> Dolichyl beta-D-glucosyl phosphate [endoplasmic reticulum] | several | - | - | -
dolichyl-phosphate-glucose-glycolipid alpha-glucosyltransferase (liver) | (alpha-D-Mannosyl)8-beta-D-mannosyl-diacetylchitobiosyldiphosphodolichol + Dolichyl beta-D-glucosyl phosphate -> H+ + dolichyl phosphate(2-) + alpha-D-Glucosyl-(alpha-D-mannosyl)8-beta-D-mannosyl-diacetylchitobiosyldiphosphodolichol | endoplasmic reticulum | - | 100753783 | -
Dolichol-phosphate phosphohydrolase, human (uterus) | H2O + dolichyl phosphate(2-) -> phosphate + Dolichol | endoplasmic reticulum | - | - | -
dolichol diffusion, human (uterus) | Dolichol [endoplasmic reticulum] <-> Dolichol [cytosol] | several | - | - | -
dolichyl-phosphate-glucose-glycolipid alpha-glucosyltransferase (liver) | Dolichyl beta-D-glucosyl phosphate + alpha-D-Glucosyl-(alpha-D-mannosyl)8-beta-D-mannosyl-diacetylchitobiosyldiphosphodolichol -> H+ + dolichyl phosphate(2-) + (alpha-D-Glucosyl)2-(alpha-D-mannosyl)8-beta-D-mannosyl-diacetylchitobiosyldiphosphodolichol | endoplasmic reticulum | - | 100766150 | -
dolichyl-phosphate-glucose-glycolipid alpha-glucosyltransferase (liver) | Dolichyl beta-D-glucosyl phosphate + (alpha-D-Glucosyl)2-(alpha-D-mannosyl)8-beta-D-mannosyl-diacetylchitobiosyldiphosphodolichol -> H+ + dolichyl phosphate(2-) + (alpha-D-Glucosyl)3-(alpha-D-mannosyl)8-beta-D-mannosyl-diacetylchitobiosyldiphosphodolichol | endoplasmic reticulum | - | 100753866 | -
Dolichyl-diphosphooligosaccharide:protein-L-asparagine oligopolysaccharidotransferase (liver) | (alpha-D-Glucosyl)3-(alpha-D-mannosyl)8-beta-D-mannosyl-diacetylchitobiosyldiphosphodolichol + protein-linked asparagine residue (N-glycosylation site) -> H+ + Dolichol diphosphate + (alpha-D-Glucosyl)3-(alpha-D-mannosyl)8-beta-D-mannosyl-diacetylchitobiosyl-L-asparagine (protein) | endoplasmic reticulum | - | 103158732 and 100755259 and 100767387 and 100762811 | -
Dolichyl-diphosphate phosphohydrolase, human (liver) | H2O + Dolichol diphosphate -> H+ + dolichyl phosphate(2-) + phosphate | endoplasmic reticulum | 3.6.1.43 | 100761712 | -
mannosyl-oligosaccharide glucosidase, endoplasmic reticulum | H2O + (alpha-D-Glucosyl)3-(alpha-D-mannosyl)8-beta-D-mannosyl-diacetylchitobiosyl-L-asparagine (protein) -> D-glucose + (alpha-D-Glucosyl)2-(alpha-D-mannosyl)8-beta-D-mannosyl-diacetylchitobiosyl-L-asparagine (protein) | endoplasmic reticulum | - | 100689098 | -
mannosyl-oligosaccharide glucosidase, endoplasmic reticulum | H2O + (alpha-D-Glucosyl)2-(alpha-D-mannosyl)8-beta-D-mannosyl-diacetylchitobiosyl-L-asparagine (protein) -> (alpha-D-Glucosyl)-(alpha-D-mannosyl)8-beta-D-mannosyl-diacetylchitobiosyl-L-asparagine (protein) + D-glucose | endoplasmic reticulum | - | 100752162 and 100753910 | -
mannosyl-oligosaccharide glucosidase, endoplasmic reticulum | H2O + (alpha-D-Glucosyl)-(alpha-D-mannosyl)8-beta-D-mannosyl-diacetylchitobiosyl-L-asparagine (protein) -> D-glucose + (alpha-D-mannosyl)8-beta-D-mannosyl-diacetylchitobiosyl-L-asparagine (protein) | endoplasmic reticulum | - | 100752162 and 100753910 | -
mannosyl-oligosaccharide 1,2-alpha-mannosidase, endoplasmic reticulum | H2O + (alpha-D-mannosyl)8-beta-D-mannosyl-diacetylchitobiosyl-L-asparagine (protein) -> D-Mannose + (alpha-D-mannosyl)7-beta-D-mannosyl-diacetylchitobiosyl-L-asparagine, isoform B (protein) | endoplasmic reticulum | - | 100756512 | -
m7masnB transport from endoplasmic reticulum to Golgi apparatus | (alpha-D-mannosyl)7-beta-D-mannosyl-diacetylchitobiosyl-L-asparagine, isoform B (protein) [endoplasmic reticulum] -> (alpha-D-mannosyl)7-beta-D-mannosyl-diacetylchitobiosyl-L-asparagine, isoform B (protein) [Golgi apparatus] | several | - | - | -
mannosyl-oligosaccharide 1,2-alpha-mannosidase, Golgi apparatus | H2O + (alpha-D-mannosyl)7-beta-D-mannosyl-diacetylchitobiosyl-L-asparagine, isoform B (protein) -> D-Mannose + (alpha-D-mannosyl)6-beta-D-mannosyl-diacetylchitobiosyl-L-asparagine (protein) | Golgi apparatus | - | (100767553) or (100770527) or (100761494) | -
mannosyl-oligosaccharide 1,2-alpha-mannosidase, Golgi apparatus | H2O + (alpha-D-mannosyl)6-beta-D-mannosyl-diacetylchitobiosyl-L-asparagine (protein) -> D-Mannose + (alpha-D-mannosyl)5-beta-D-mannosyl-diacetylchitobiosyl-L-asparagine (protein) | Golgi apparatus | - | (100767553) or (100770527) or (100761494) | -
mannosyl-oligosaccharide 1,2-alpha-mannosidase, Golgi apparatus | H2O + (alpha-D-mannosyl)5-beta-D-mannosyl-diacetylchitobiosyl-L-asparagine (protein) -> D-Mannose + (alpha-D-mannosyl)4-beta-D-mannosyl-diacetylchitobiosyl-L-asparagine (protein) | Golgi apparatus | - | (100767553) or (100770527) or (100761494) | -
alpha-1,3-mannosyl-glycoprotein 2-beta-N-acetylglucosaminyltransferase | UDP-N-acetyl-alpha-D-glucosamine(2-) + (alpha-D-mannosyl)4-beta-D-mannosyl-diacetylchitobiosyl-L-asparagine (protein) -> H+ + UDP + (N-acetyl-D-glucosaminyl-(alpha-D-mannosyl)4-beta-D-mannosyl-diacetylchitobiosyl)-L-asparagine (protein) | Golgi apparatus | - | 100682529 | -
mannosyl-oligosaccharide 1,3-1,6-alpha-mannosidase | 2 H2O + (N-acetyl-D-glucosaminyl-(alpha-D-mannosyl)4-beta-D-mannosyl-diacetylchitobiosyl)-L-asparagine (protein) -> (N-acetyl-D-glucosaminyl-(alpha-D-mannosyl)2-beta-D-mannosyl-diacetylchitobiosyl)-L-asparagine (protein) + 2 D-Mannose | Golgi apparatus | - | (100757006) or (100764014) | -
alpha-1,6-mannosyl-glycoprotein 2-beta-N-acetylglucosaminyltransferase | UDP-N-acetyl-alpha-D-glucosamine(2-) + (N-acetyl-D-glucosaminyl-(alpha-D-mannosyl)2-beta-D-mannosyl-diacetylchitobiosyl)-L-asparagine (protein) -> ((N-acetyl-D-glucosaminyl)2-(alpha-D-mannosyl)2-beta-D-mannosyl-diacetylchitobiosyl)-L-asparagine (protein) + H+ + UDP | Golgi apparatus | - | 100753385 | -
alpha-1,3-mannosyl-glycoprotein 4-beta-N-acetylglucosaminyltransferase | ((N-acetyl-D-glucosaminyl)2-(alpha-D-mannosyl)2-beta-D-mannosyl-diacetylchitobiosyl)-L-asparagine (protein) + UDP-N-acetyl-alpha-D-glucosamine(2-) -> ((N-acetyl-D-glucosaminyl)3-(alpha-D-mannosyl)2-beta-D-mannosyl-diacetylchitobiosyl)-L-asparagine (protein) + H+ + UDP | Golgi apparatus | - | (100766200) or (100768637) | -
alpha-1,6-mannosyl-glycoprotein 6-beta-N-acetylglucosaminyltransferase | UDP-N-acetyl-alpha-D-glucosamine(2-) + ((N-acetyl-D-glucosaminyl)3-(alpha-D-mannosyl)2-beta-D-mannosyl-diacetylchitobiosyl)-L-asparagine (protein) -> H+ + UDP + ((N-acetyl-D-glucosaminyl)4-(alpha-D-mannosyl)2-beta-D-mannosyl-diacetylchitobiosyl)-L-asparagine (protein) | Golgi apparatus | - | 100760162 | -
alpha-1,6-mannosyl-glycoprotein 4-beta-N-acetylglucosaminyltransferase | UDP-N-acetyl-alpha-D-glucosamine(2-) + ((N-acetyl-D-glucosaminyl)4-(alpha-D-mannosyl)2-beta-D-mannosyl-diacetylchitobiosyl)-L-asparagine (protein) -> H+ + UDP + ((N-acetyl-D-glucosaminyl)5-(alpha-D-mannosyl)2-beta-D-mannosyl-diacetylchitobiosyl)-L-asparagine (protein) | Golgi apparatus | - | 100760589 | -
glycoprotein 6-alpha-L-fucosyltransferase | ((N-acetyl-D-glucosaminyl)2-(alpha-D-mannosyl)2-beta-D-mannosyl-diacetylchitobiosyl)-L-asparagine (protein) + GDP-L-fucose(2-) -> H+ + GDP + N4-{N-Acetyl-beta-D-glucosaminyl-(1,2)-alpha-D-mannosyl-(1,3)-[N-acetyl-beta-D-glucosaminyl-(1,2)-alpha-D-mannosyl-(1,6)]-beta-D-mannosyl-(1,4)-N-acetyl-beta-D-glucosaminyl-(1,4)-[alpha-L-fucosyl-(1,6)]-N-acetyl-beta-D-glucosaminyl}asparagine | Golgi apparatus | - | 100751648 | -
beta-N-acetylglucosaminylglycopeptide beta-1,4-galactosyltransferase | 2 UDP-D-galactose(2-) + N4-{N-Acetyl-beta-D-glucosaminyl-(1,2)-alpha-D-mannosyl-(1,3)-[N-acetyl-beta-D-glucosaminyl-(1,2)-alpha-D-mannosyl-(1,6)]-beta-D-mannosyl-(1,4)-N-acetyl-beta-D-glucosaminyl-(1,4)-[alpha-L-fucosyl-(1,6)]-N-acetyl-beta-D-glucosaminyl}asparagine -> 2 H+ + 2 UDP + {[galactosyl-(1,4)-N-Acetyl-glucosaminyl-(1,2)-mannosyl-(1,3)-],[N-acetyl-glucosaminyl-(1,2)-mannosyl-(1,6)-]mannosyl-(1,4)-N-acetyl-glucosaminyl-(1,4)-[fucosyl-(1,6)]-N-acetyl-glucosaminyl}asparagine | Golgi apparatus | - | (100689430) or (100689346) or (100689434) or (100689347) | -
beta-galactoside alpha-2,6-sialyltransferase | {[galactosyl-(1,4)-N-Acetyl-glucosaminyl-(1,2)-mannosyl-(1,3)-],[N-acetyl-glucosaminyl-(1,2)-mannosyl-(1,6)-]mannosyl-(1,4)-N-acetyl-glucosaminyl-(1,4)-[fucosyl-(1,6)]-N-acetyl-glucosaminyl}asparagine + 2 CMP-N-acetyl-beta-neuraminate(2-) -> 2 H+ + PA6 + 2 CMP | Golgi apparatus | - | (100689389) or (100763756) | -
beta-1,4-mannosyl-glycoprotein 4-beta-N-acetylglucosaminyltransferase | ((N-acetyl-D-glucosaminyl)2-(alpha-D-mannosyl)2-beta-D-mannosyl-diacetylchitobiosyl)-L-asparagine (protein) + UDP-N-acetyl-alpha-D-glucosamine(2-) -> H+ + UDP + N-Acetyl-beta-D-glucosaminyl-1,2-alpha-D-mannosyl-1,3-(N-acetyl-beta-D-glucosaminyl-1,2-alpha-D-mannosyl-1,6)-(N-acetyl-beta-D-glucosaminyl-1,4)-beta-D-mannosyl-1,4-N-acetyl-beta-D-glucosaminyl-R | Golgi apparatus | - | 100689076 | -
mannosyl-oligosaccharide 1,2-alpha-mannosidase, Golgi apparatus | H2O + (alpha-D-mannosyl)7-beta-D-mannosyl-diacetylchitobiosyl-L-asparagine, isoform B (protein) -> D-Mannose + (alpha-D-mannosyl)6-beta-D-mannosyl-diacetylchitobiosyl-L-asparagine (protein) | Golgi apparatus | - | (100767553) or (100770527) or (100761494) | -
mannosyl-oligosaccharide 1,2-alpha-mannosidase, Golgi apparatus | H2O + (alpha-D-mannosyl)6-beta-D-mannosyl-diacetylchitobiosyl-L-asparagine (protein) -> D-Mannose + (alpha-D-mannosyl)5-beta-D-mannosyl-diacetylchitobiosyl-L-asparagine (protein) | Golgi apparatus | - | (100767553) or (100761494) or (100770527) | -
mannosyl-oligosaccharide 1,2-alpha-mannosidase, Golgi apparatus | H2O + (alpha-D-mannosyl)6-beta-D-mannosyl-diacetylchitobiosyl-L-asparagine (protein) -> D-Mannose + (alpha-D-mannosyl)5-beta-D-mannosyl-diacetylchitobiosyl-L-asparagine (protein) | Golgi apparatus | - | (100770527) or (100761494) or (100767553) | -
mannosyl-oligosaccharide 1,2-alpha-mannosidase, Golgi apparatus | H2O + (alpha-D-mannosyl)5-beta-D-mannosyl-diacetylchitobiosyl-L-asparagine (protein) -> D-Mannose + (alpha-D-mannosyl)4-beta-D-mannosyl-diacetylchitobiosyl-L-asparagine (protein) | Golgi apparatus | - | (100770527) or (100761494) or (100767553) | -
m8masn transport from ER to Golgi apparatus | (alpha-D-mannosyl)8-beta-D-mannosyl-diacetylchitobiosyl-L-asparagine (protein) [endoplasmic reticulum] -> (alpha-D-mannosyl)8-beta-D-mannosyl-diacetylchitobiosyl-L-asparagine (protein) [Golgi apparatus] | several | - | - | -
mannosyl-oligosaccharide 1,2-alpha-mannosidase, Golgi apparatus | H2O + (alpha-D-mannosyl)8-beta-D-mannosyl-diacetylchitobiosyl-L-asparagine (protein) -> D-Mannose + (alpha-D-mannosyl)7-beta-D-mannosyl-diacetylchitobiosyl-L-asparagine, isoform A (protein) | Golgi apparatus | - | (100767553) or (100770527) or (100761494) | -
mannosyl-oligosaccharide 1,2-alpha-mannosidase, Golgi apparatus | H2O + (alpha-D-mannosyl)7-beta-D-mannosyl-diacetylchitobiosyl-L-asparagine, isoform A (protein) -> D-Mannose + (alpha-D-mannosyl)6-beta-D-mannosyl-diacetylchitobiosyl-L-asparagine (protein) | Golgi apparatus | - | 100761494 | -
mannosyl-oligosaccharide 1,2-alpha-mannosidase, Golgi apparatus | H2O + (alpha-D-mannosyl)6-beta-D-mannosyl-diacetylchitobiosyl-L-asparagine (protein) -> D-Mannose + (alpha-D-mannosyl)5-beta-D-mannosyl-diacetylchitobiosyl-L-asparagine (protein) | Golgi apparatus | - | 100761494 | -
mannosyl-oligosaccharide 1,2-alpha-mannosidase, Golgi apparatus | H2O + (alpha-D-mannosyl)5-beta-D-mannosyl-diacetylchitobiosyl-L-asparagine (protein) -> D-Mannose + (alpha-D-mannosyl)4-beta-D-mannosyl-diacetylchitobiosyl-L-asparagine (protein) | Golgi apparatus | - | (100767553) or (100770527) or (100761494) | -
mannosyl-oligosaccharide 1,2-alpha-mannosidase, Golgi apparatus | H2O + (alpha-D-mannosyl)7-beta-D-mannosyl-diacetylchitobiosyl-L-asparagine, isoform A (protein) -> D-Mannose + (alpha-D-mannosyl)6-beta-D-mannosyl-diacetylchitobiosyl-L-asparagine (protein) | Golgi apparatus | - | (100767553) or (100770527) or (100761494) | -
mannosyl-oligosaccharide 1,2-alpha-mannosidase, Golgi apparatus | H2O + (alpha-D-mannosyl)6-beta-D-mannosyl-diacetylchitobiosyl-L-asparagine (protein) -> D-Mannose + (alpha-D-mannosyl)5-beta-D-mannosyl-diacetylchitobiosyl-L-asparagine (protein) | Golgi apparatus | - | (100767553) or (100770527) or (100761494) | -
mannosyl-oligosaccharide 1,2-alpha-mannosidase, Golgi apparatus | H2O + (alpha-D-mannosyl)8-beta-D-mannosyl-diacetylchitobiosyl-L-asparagine (protein) -> D-Mannose + (alpha-D-mannosyl)7-beta-D-mannosyl-diacetylchitobiosyl-L-asparagine, isoform C (protein) | Golgi apparatus | - | (100767553) or (100770527) or (100761494) | -
mannosyl-oligosaccharide 1,2-alpha-mannosidase, Golgi apparatus | H2O + (alpha-D-mannosyl)7-beta-D-mannosyl-diacetylchitobiosyl-L-asparagine, isoform C (protein) -> D-Mannose + (alpha-D-mannosyl)6-beta-D-mannosyl-diacetylchitobiosyl-L-asparagine (protein) | Golgi apparatus | - | (100767553) or (100770527) or (100761494) | -
Dolichyl-beta-D-glucosyl-phosphate dolichylphosphohydrolase (uterus) | H2O + Dolichyl beta-D-glucosyl phosphate -> H+ + dolichyl phosphate(2-) + D-glucose | endoplasmic reticulum | - | - | -
UDP-GlcNAc:dolichol-phosphate GlcNAc phosphotransferase (liver) | dolichyl phosphate(2-) + UDP-N-acetyl-alpha-D-glucosamine(2-) -> N-Acetyl-D-glucosaminyldiphosphodolichol + UMP(2-) | cytosol | - | 100689054 | -
dolichyl-phosphate-mannose-glycolipid alpha-mannosyltransferase (uterus) | Dolichyl phosphate D-mannose + (alpha-D-Mannosyl)5-beta-D-mannosyl-diacetylchitobiosyldiphosphodolichol -> H+ + dolichyl phosphate(2-) + (alpha-D-Mannosyl)6-beta-D-mannosyl-diacetylchitobiosyldiphosphodolichol | endoplasmic reticulum | - | - | -
dolichyl-phosphate-mannose-glycolipid alpha-mannosyltransferase (liver) | Dolichyl phosphate D-mannose + (alpha-D-Mannosyl)6-beta-D-mannosyl-diacetylchitobiosyldiphosphodolichol -> H+ + dolichyl phosphate(2-) + (alpha-D-Mannosyl)7-beta-D-mannosyl-diacetylchitobiosyldiphosphodolichol | endoplasmic reticulum | - | 100770096 | -
dolichyl-phosphate-mannose-glycolipid alpha-mannosyltransferase (uterus) | Dolichyl phosphate D-mannose + (alpha-D-Mannosyl)7-beta-D-mannosyl-diacetylchitobiosyldiphosphodolichol -> H+ + dolichyl phosphate(2-) + (alpha-D-Mannosyl)8-beta-D-mannosyl-diacetylchitobiosyldiphosphodolichol | endoplasmic reticulum | - | - | -
Glycolipid 1,6-alpha-D-mannosyltransferase (uterus) | GDP-alpha-D-mannose(2-) + alpha-D-mannosyl-beta-D-mannosyl-diacylchitobiosyldiphosphodolichol -> H+ + GDP + (alpha-D-mannosyl)2-beta-D-mannosyl-diacetylchitobiosyldiphosphodolichol | cytosol | - | - | -
m4mpdol flippase | (alpha-D-Mannosyl)4-beta-D-mannosyl-diacetylchitobiosyldiphosphodolichol [cytosol] -> (alpha-D-Mannosyl)4-beta-D-mannosyl-diacetylchitobiosyldiphosphodolichol [endoplasmic reticulum] | several | - | - | -

Subsystem: N-GLYCAN SYNTHESIS